2015_09_22 (marichards/methanococcus): Glycerolipid and Glycerophospholipid Metabolism (Bacteria)
Organism: an organism or community that the file does not name
30 reactions and 5 genes.

- 1,2-diisohexadecanoyl-sn-glycerol 3-phosphate + CTP <=> CDP-1,2-diisohexadecanoylglycerol + PPi in the cytosol. isohexadecanoyl-phosphatidate cytidylyltransferase (EC 2.7.7.41), encoded by mmp1698.
- L-Serine + CDP-1,2-diisohexadecanoylglycerol => H+ + CMP + Diisohexadecanoylphosphatidylserine in the cytosol. isohexadecanoyl-CDPdiacylglycerol-serine O-phosphatidyltransferase (EC 2.7.8.8), encoded by mmp1171.
- CTP + 1,2-dioctadecanoyl-sn-glycerol 3-phosphate <=> PPi + CDP-1,2-dioctadecanoylglycerol in the cytosol. CDP-diacylglycerol synthetase (n-C18:0) (EC 2.7.7.41), encoded by mmp1698.
- L-Serine + CDP-1,2-dioctadecanoylglycerol => H+ + CMP + phosphatidylserine dioctadecanoyl in the cytosol. Phosphatidylserine syntase (n-C18:0) (EC 2.7.8.8), encoded by mmp1171.
- CTP + 1,2-dianteisoheptadecanoyl-sn-glycerol 3-phosphate <=> PPi + CDP-1,2-dianteisoheptadecanoylglycerol in the cytosol. anteisoheptadecanoyl-phosphatidate cytidylyltransferase (EC 2.7.7.41), encoded by mmp1698.
- L-Serine + CDP-1,2-dianteisoheptadecanoylglycerol => H+ + CMP + Dianteisoheptadecanoylphosphatidylserine in the cytosol. anteisoheptadecanoyl-CDPdiacylglycerol-serine O-phosphatidyltransferase (EC 2.7.8.8), encoded by mmp1171.
- CTP + 1,2-ditetradec-7-enoyl-sn-glycerol 3-phosphate <=> PPi + CDP-1,2-ditetradec-7-enoylglycerol in the cytosol. CDP-diacylglycerol synthetase (n-C14:1) (EC 2.7.7.41), encoded by mmp1698.
- L-Serine + CDP-1,2-ditetradec-7-enoylglycerol => H+ + CMP + phosphatidylserine ditetradec-7-enoyl in the cytosol. Phosphatidylserine syntase (n-C14:1) (EC 2.7.8.8), encoded by mmp1171.
- CTP + 1,2-dihexadecanoyl-sn-glycerol 3-phosphate <=> PPi + CDP-1,2-dihexadecanoylglycerol in the cytosol. CDP-diacylglycerol synthetase (n-C16:0) (EC 2.7.7.41), encoded by mmp1698.
- L-Serine + CDP-1,2-dihexadecanoylglycerol => H+ + CMP + phosphatidylserine dihexadecanoyl in the cytosol. Phosphatidylserine syntase (n-C16:0) (EC 2.7.8.8), encoded by mmp1171.
- CTP + 1,2-dioctadec-11-enoyl-sn-glycerol 3-phosphate <=> PPi + CDP-1,2-dioctadec-11-enoylglycerol in the cytosol. CDP-diacylglycerol synthetase (n-C18:1) (EC 2.7.7.41), encoded by mmp1698.
- L-Serine + CDP-1,2-dioctadec-11-enoylglycerol => H+ + CMP + phosphatidylserine dioctadec-11-enoyl in the cytosol. Phosphatidylserine syntase (n-C18:1) (EC 2.7.8.8), encoded by mmp1171.
- NAD + Glycerol <=> H+ + NADH + D-Glyceraldehyde in the cytosol. Glycerol:NAD+ oxidoreductase (EC 1.1.1.1, 1.1.1.2, 1.1.1.21, 1.1.1.72), encoded by mmp0802.
- CTP + 1,2-diisotetradecanoyl-sn-glycerol 3-phosphate <=> PPi + CDP-1,2-diisotetradecanoylglycerol in the cytosol. isotetradecanoyl-phosphatidate cytidylyltransferase (EC 2.7.7.41), encoded by mmp1698.
- L-Serine + CDP-1,2-diisotetradecanoylglycerol => H+ + CMP + Diisotetradecanoylphosphatidylserine in the cytosol. isotetradecanoyl-CDPdiacylglycerol-serine O-phosphatidyltransferase (EC 2.7.8.8), encoded by mmp1171.
- CTP + 1,2-ditetradecanoyl-sn-glycerol 3-phosphate <=> PPi + CDP-1,2-ditetradecanoylglycerol in the cytosol. CDP-diacylglycerol synthetase (n-C14:0) (EC 2.7.7.41), encoded by mmp1698.
- L-Serine + CDP-1,2-ditetradecanoylglycerol => H+ + CMP + phosphatidylserine ditetradecanoyl in the cytosol. Phosphatidylserine syntase (n-C14:0) (EC 2.7.8.8), encoded by mmp1171.
- CTP + 1,2-diisopentadecanoyl-sn-glycerol 3-phosphate <=> PPi + CDP-1,2-diisopentadecanoylglycerol in the cytosol. isopentadecanoyl-phosphatidate cytidylyltransferase (EC 2.7.7.41), encoded by mmp1698.
- L-Serine + CDP-1,2-diisopentadecanoylglycerol => H+ + CMP + Diisopentadecanoylphosphatidylserine in the cytosol. isopentadecanoyl-CDPdiacylglycerol-serine O-phosphatidyltransferase (EC 2.7.8.8), encoded by mmp1171.
- NAD + Ethanol <=> H+ + NADH + Acetaldehyde in the cytosol. Ethanol:NAD+ oxidoreductase (EC 1.1.1.1, 1.1.1.71), encoded by mmp0802.
- CTP + 1,2-didodecanoyl-sn-glycerol 3-phosphate <=> PPi + CDP-1,2-didodecanoylglycerol in the cytosol. CDP-diacylglycerol synthetase (n-C12:0) (EC 2.7.7.41), encoded by mmp1698.
- L-Serine + CDP-1,2-didodecanoylglycerol => H+ + CMP + phosphatidylserine didodecanoyl in the cytosol. Phosphatidylserine syntase (n-C12:0) (EC 2.7.8.8), encoded by mmp1171.
- CTP + 1,2-dianteisopentadecanoyl-sn-glycerol 3-phosphate <=> CDP-1,2-dianteisopentadecanoylglycerol + PPi in the cytosol. anteisopentadecanoyl-phosphatidate cytidylyltransferase (EC 2.7.7.41), encoded by mmp1698.
- L-Serine + CDP-1,2-dianteisopentadecanoylglycerol => H+ + Dianteisopentadecanoylphosphatidylserine + CMP in the cytosol. anteisopentadecanoyl-CDPdiacylglycerol-serine O-phosphatidyltransferase (EC 2.7.8.8), encoded by mmp1171.
- CTP + 1,2-dihexadec-9-enoyl-sn-glycerol 3-phosphate <=> PPi + CDP-1,2-dihexadec-9-enoylglycerol in the cytosol. CDP-diacylglycerol synthetase (n-C16:1) (EC 2.7.7.41), encoded by mmp1698.
- L-Serine + CDP-1,2-dihexadec-9-enoylglycerol => H+ + CMP + phosphatidylserine dihexadec-9-enoyl in the cytosol. Phosphatidylserine syntase (n-C16:1) (EC 2.7.8.8), encoded by mmp1171.
- Glyceraldehyde3-phosphate <=> Glycerone-phosphate in the cytosol. D-Glyceraldehyde-3-phosphate ketol-isomerase (EC 5.3.1.1), encoded by mmp0687.
- CTP + 1,2-diisoheptadecanoyl-sn-glycerol 3-phosphate <=> PPi + CDP-1,2-diisoheptadecanoylglycerol in the cytosol. isoheptadecanoyl-phosphatidate cytidylyltransferase (EC 2.7.7.41), encoded by mmp1698.
- L-Serine + CDP-1,2-diisoheptadecanoylglycerol => H+ + CMP + Diisoheptadecanoylphosphatidylserine in the cytosol. isoheptadecanoyl-CDPdiacylglycerol-serine O-phosphatidyltransferase (EC 2.7.8.8), encoded by mmp1171.
- H2O + NAD + Aminoacetaldehyde => 2 H+ + NADH + Glycine in the cytosol. aldehyde dehydrogenase (aminoacetaldehyde, NAD), encoded by mmp1487.